One subsystem of AGORA 1.03 Fusobacterium nucleatum subsp. vincentii 3_1_36A2, a genome-scale metabolic model of Fusobacterium nucleatum subsp. vincentii 3_1_36A2: 4 reactions and 1 gene.

- L-argininium(1+) + H2O -> Ornithine + Urea in the cytosol. Arginase (EC 3.5.3.1), no gene assigned.
- H+ + Ornithine -> CO2 + Putrescine in the cytosol. Ornithine Decarboxylase (EC 4.1.1.17), encoded by 68766.4.peg.690.
- S-Adenosylmethioninamine + Putrescine -> 5-Methylthioadenosine + H+ + Spermidine in the cytosol. Spermidine Synthase (EC 2.5.1.16), no gene assigned.
- L-Glutamate 5-semialdehyde -> 1-Pyrroline-5-carboxylate + H2O + H+ in the cytosol. L-Glutamate 5-Semialdehyde Dehydratase (Spontaneous), no gene assigned.

Subsystem: Urea cycle